Pathway: Cysteine and methionine metabolism - Limnohabitans sp. INBF002
KEGG pathway limi00270
Organism: Limnohabitans sp. INBF002 (Prokaryotes > Bacteria > Betaproteobacteria > Limnohabitans)
Projected from a reference pathway through KEGG orthologs, so not all of it need apply to this organism.
Only part of this genome's gene assignments is listed here.
Class: Metabolism > Amino acid metabolism

Cysteine and methionine are sulfur-containing amino acids. Cysteine is synthesized from serine through different pathways in different organism groups. In bacteria and plants, cysteine is converted from serine (via acetylserine) by transfer of hydrogen sulfide. In animals, methionine-derived homocysteine is used as sulfur source and its condensation product with serine (cystathionine) is converted to cysteine. Cysteine is metabolized to pyruvate in multiple routes. Methionine is an essential amino acid, which animals cannot synthesize. In bacteria and plants, methionine is synthesized from aspartate. S-Adenosylmethionine (SAM), synthesized from methionine and ATP, is a methyl group donor in many important transfer reactions including DNA methylation for regulation of gene expression. SAM may also be used to regenerate methionine in the methionine salvage pathway.

Cysteine biosynthesis, serine => cysteine (module M00021, complete in this genome)
1) L-Serine <=> O-Acetyl-L-serine. L-Serine + Acetyl-CoA <=> O-Acetyl-L-serine + CoA (R00586, EC 2.3.1.30). Catalysed by serine O-acetyltransferase: cysE (LINBF2_07570).
2) O-Acetyl-L-serine + Hydrogen sulfide => L-Cysteine. O-Acetyl-L-serine + Hydrogen sulfide <=> L-Cysteine + Acetate (R00897, EC 2.5.1.47). Catalysed by cysteine synthase: cysK (LINBF2_03640).

Methionine biosynthesis, aspartate => homoserine => methionine (module M00017, partly present)
1) L-Aspartate => 4-Phospho-L-aspartate. Reaction R00480.
2) 4-Phospho-L-aspartate => L-Aspartate 4-semialdehyde. L-Aspartate 4-semialdehyde + Orthophosphate + NADP+ <=> 4-Phospho-L-aspartate + NADPH + H+ (R02291, EC 1.2.1.11). Catalysed by aspartate-semialdehyde dehydrogenase: asd (LINBF2_05200).
3) L-Aspartate 4-semialdehyde <=> L-Homoserine. L-Homoserine + NAD+ <=> L-Aspartate 4-semialdehyde + NADH + H+ (R01773, EC 1.1.1.3). Catalysed by homoserine dehydrogenase: hom (LINBF2_09510). Alternatively: L-Homoserine + NADP+ <=> L-Aspartate 4-semialdehyde + NADPH + H+ (R01775, EC 1.1.1.3). Catalysed by homoserine dehydrogenase: hom.
4) L-Homoserine <=> O-Succinyl-L-homoserine. Succinyl-CoA + L-Homoserine <=> CoA + O-Succinyl-L-homoserine (R01777, EC 2.3.1.46). Catalysed by homoserine O-acetyltransferase/O-succinyltransferase: metX (LINBF2_25300).
5) O-Succinyl-L-homoserine => L-Cystathionine. Reaction R03260.
6) From the product of step 3: L-Homoserine => O-Phospho-L-homoserine. Reaction R01771.
7) O-Phospho-L-homoserine => L-Cystathionine. Reaction R13363.
8) L-Cystathionine => L-Homocysteine. L-Cystathionine + H2O <=> L-Homocysteine + Ammonia + Pyruvate (R01286, EC 4.4.1.13). Catalysed by cysteine-S-conjugate beta-lyase: metC (LINBF2_12030).
9) L-Homocysteine => L-Methionine. 5-Methyltetrahydrofolate + L-Homocysteine <=> Tetrahydrofolate + L-Methionine (R00946, EC 2.1.1.13). Catalysed by 5-methyltetrahydrofolate--homocysteine methyltransferase: metH2 (LINBF2_00360), metH1 (LINBF2_00390). Alternatively: 5-Methyltetrahydropteroyltri-L-glutamate + L-Homocysteine <=> Tetrahydropteroyltri-L-glutamate + L-Methionine (R04405, EC 2.1.1.14). Catalysed by 5-methyltetrahydropteroyltriglutamate--homocysteine methyltransferase: metE (LINBF2_07340).

Methionine degradation (module M00035, partly present)
1) L-Methionine => S-Adenosyl-L-methionine. Orthophosphate + Diphosphate + S-Adenosyl-L-methionine <=> ATP + L-Methionine + H2O (R00177, EC 2.5.1.6). Catalysed by S-adenosylmethionine synthetase: metK (LINBF2_22630).
2) S-Adenosyl-L-methionine => S-Adenosyl-L-homocysteine. Reaction R04858.
3) S-Adenosyl-L-homocysteine => L-Homocysteine. S-Adenosyl-L-homocysteine + H2O <=> Adenosine + L-Homocysteine (R00192, EC 3.13.2.1). Catalysed by adenosylhomocysteinase: acyH (LINBF2_22890).
4) L-Serine + L-Homocysteine => L-Cystathionine. Reaction R01290.

Further reactions
- 4-Methylthio-2-oxobutanoic acid => L-Methionine. 4-Methylthio-2-oxobutanoic acid + L-Glutamate <=> L-Methionine + 2-Oxoglutarate (R07396, EC 2.6.1.57). Catalysed by aromatic-amino-acid transaminase: tyrB-2 (LINBF2_09930).
- Methanethiol => L-Methionine. O-Acetyl-L-homoserine + Methanethiol <=> L-Methionine + Acetate (R00651, EC 2.5.1.49). Catalysed by O-acetylhomoserine (thiol)-lyase: cysD_2 (LINBF2_17010).
- L-Homoserine => O-Acetyl-L-homoserine. Acetyl-CoA + L-Homoserine <=> CoA + O-Acetyl-L-homoserine (R01776, EC 2.3.1.31). Catalysed by homoserine O-acetyltransferase/O-succinyltransferase: metX.
- O-Acetyl-L-homoserine => L-Homocysteine. O-Acetyl-L-homoserine + Hydrogen sulfide <=> L-Homocysteine + Acetate (R01287, EC 2.5.1.49). Catalysed by O-acetylhomoserine (thiol)-lyase: cysD_2.
- O-Acetyl-L-homoserine => L-Homocysteine. O-Acetyl-L-homoserine + Thiosulfate + Thioredoxin + H+ <=> L-Homocysteine + Sulfite + Thioredoxin disulfide + Acetate (R02026). Catalysed by O-acetylhomoserine (thiol)-lyase: cysD_2.
- 2-Oxobutanoate <=> (S)-2-Aminobutanoate. (S)-2-Aminobutanoate + 2-Oxoglutarate <=> 2-Oxobutanoate + L-Glutamate (R10991, EC 2.6.1.42). Catalysed by branched-chain amino acid aminotransferase: ilvE (LINBF2_00630).
- (S)-2-Aminobutanoate => gamma-L-Glutamyl-L-2-aminobutyrate. ATP + L-Glutamate + (S)-2-Aminobutanoate <=> ADP + Orthophosphate + gamma-L-Glutamyl-L-2-aminobutyrate (R10993, EC 6.3.2.2). Catalysed by glutamate---cysteine ligase: gshA (LINBF2_23970).
- O-Succinyl-L-homoserine => L-Homocysteine. O-Succinyl-L-homoserine + Hydrogen sulfide <=> L-Homocysteine + Succinate (R01288, EC 2.5.1.-). Catalysed by O-succinylhomoserine sulfhydrylase: metZ (LINBF2_06920).
- L-Cysteine <=> Pyruvate. L-Cysteine + H2O <=> Hydrogen sulfide + Pyruvate + Ammonia (R00782, EC 4.4.1.13). Catalysed by cysteine-S-conjugate beta-lyase: metC.
- L-Cystine => Thiocysteine. L-Cystine + H2O <=> Pyruvate + Ammonia + Thiocysteine (R02408, EC 4.4.1.13). Catalysed by cysteine-S-conjugate beta-lyase: metC.
- O-Phospho-L-serine <=> 3-Phosphonooxypyruvate. O-Phospho-L-serine + 2-Oxoglutarate <=> 3-Phosphonooxypyruvate + L-Glutamate (R04173, EC 2.6.1.52). Catalysed by phosphoserine aminotransferase: serC (LINBF2_17610).
- O-Phospho-L-serine => L-Cysteine. O-Phospho-L-serine + Hydrogen sulfide <=> L-Cysteine + Orthophosphate (R07274, EC 2.5.1.47). Catalysed by cysteine synthase: cysK.
- O-Acetyl-L-serine => S-Sulfo-L-cysteine. O-Acetyl-L-serine + Thiosulfate <=> S-Sulfo-L-cysteine + Acetate (R03132, EC 2.5.1.144). Catalysed by S-sulfo-L-cysteine synthase (O-acetyl-L-serine-dependent): cysM (LINBF2_20530).
- (2R)-3-Sulfolactate <=> 3-Sulfopyruvate. (2R)-3-Sulfolactate + NAD+ <=> 3-Sulfopyruvate + NADH + H+ (R07136, EC 1.1.1.37). Catalysed by malate dehydrogenase: mdh (LINBF2_18390).

Modules complete in this genome
- Cysteine biosynthesis, serine => cysteine (M00021)
